long-chain fatty acid activation in Manihot esculenta
Subsystem of Manihot_esculenta_SEED_model (dengxiao01/model_contorl), a genome-scale metabolic model of Manihot esculenta. It holds 9 reactions and 9 genes.
The model file names no subsystems; reactions are grouped by the subsystem or pathway that their identifiers have in BiGG, VMH, KEGG or MetaCyc, so a group may be only a fragment of its pathway.

- ATP + CoA + Myristic acid → PPi + AMP + H+ + Myristoyl-CoA in the stroma_0. acyl coenzyme A ligase d0 (EC 6.2.1.3), encoded by cassava4.1_031003m or cassava4.1_029718m or cassava4.1_002554m or cassava4.1_002761m or cassava4.1_003182m or cassava4.1_003185m or cassava4.1_002785m or cassava4.1_003162m or cassava4.1_002820m.
- ATP + CoA + Myristic acid → PPi + AMP + H+ + Myristoyl-CoA in the endoplasmic_Reticulum_0. acyl coenzyme A ligase r0 (EC 6.2.1.3), encoded by cassava4.1_031003m or cassava4.1_029718m or cassava4.1_002554m or cassava4.1_002761m or cassava4.1_003182m or cassava4.1_003185m or cassava4.1_002785m or cassava4.1_003162m or cassava4.1_002820m.
- ATP + CoA + Myristic acid → PPi + AMP + H+ + Myristoyl-CoA in the peroxisome_0. acyl coenzyme A ligase x0 (EC 6.2.1.3), encoded by cassava4.1_031003m or cassava4.1_029718m or cassava4.1_002554m or cassava4.1_002761m or cassava4.1_003182m or cassava4.1_003185m or cassava4.1_002785m or cassava4.1_003162m or cassava4.1_002820m.
- ATP + CoA + ocdca → PPi + AMP + H+ + strcoa in the stroma_0. acyl coenzyme A ligase d0 (EC 6.2.1.3), encoded by cassava4.1_031003m or cassava4.1_029718m or cassava4.1_002554m or cassava4.1_002761m or cassava4.1_003182m or cassava4.1_003185m or cassava4.1_002785m or cassava4.1_003162m or cassava4.1_002820m.
- ATP + CoA + ocdca → PPi + AMP + H+ + strcoa in the endoplasmic_Reticulum_0. acyl coenzyme A ligase r0 (EC 6.2.1.3), encoded by cassava4.1_031003m or cassava4.1_029718m or cassava4.1_002554m or cassava4.1_002761m or cassava4.1_003182m or cassava4.1_003185m or cassava4.1_002785m or cassava4.1_003162m or cassava4.1_002820m.
- ATP + CoA + ocdca → PPi + AMP + H+ + strcoa in the peroxisome_0. acyl coenzyme A ligase x0 (EC 6.2.1.3), encoded by cassava4.1_031003m or cassava4.1_029718m or cassava4.1_002554m or cassava4.1_002761m or cassava4.1_003182m or cassava4.1_003185m or cassava4.1_002785m or cassava4.1_003162m or cassava4.1_002820m.
- ATP + CoA + Docosanoate → PPi + AMP + H+ + Behenoyl-CoA in the stroma_0. acyl coenzyme A ligase d0 (EC 6.2.1.3), encoded by cassava4.1_031003m or cassava4.1_029718m or cassava4.1_002554m or cassava4.1_002761m or cassava4.1_003182m or cassava4.1_003185m or cassava4.1_002785m or cassava4.1_003162m or cassava4.1_002820m.
- ATP + CoA + Docosanoate → PPi + AMP + H+ + Behenoyl-CoA in the endoplasmic_Reticulum_0. acyl coenzyme A ligase r0 (EC 6.2.1.3), encoded by cassava4.1_031003m or cassava4.1_029718m or cassava4.1_002554m or cassava4.1_002761m or cassava4.1_003182m or cassava4.1_003185m or cassava4.1_002785m or cassava4.1_003162m or cassava4.1_002820m.
- ATP + CoA + Docosanoate → PPi + AMP + H+ + Behenoyl-CoA in the peroxisome_0. acyl coenzyme A ligase x0 (EC 6.2.1.3), encoded by cassava4.1_031003m or cassava4.1_029718m or cassava4.1_002554m or cassava4.1_002761m or cassava4.1_003182m or cassava4.1_003185m or cassava4.1_002785m or cassava4.1_003162m or cassava4.1_002820m.

Genes: cassava4.1_031003m, cassava4.1_029718m, cassava4.1_002554m, cassava4.1_002761m, cassava4.1_003182m, cassava4.1_003185m, cassava4.1_002785m, cassava4.1_003162m, cassava4.1_002820m